# Metabolic pathways - Corynebacterium coyleae (part 2 of 5)
KEGG pathway ccoy01100
Organism: Corynebacterium coyleae (Prokaryotes > Bacteria > Actinomycetota > Corynebacterium)
Genes are placed on KEGG's reference pathway by orthology. The organism may not use every step.

## Methionine biosynthesis, aspartate => homoserine => methionine (module M00017, complete in this genome)
(3) L-Aspartate 4-semialdehyde <=> L-Homoserine. L-Homoserine + NAD+ <=> L-Aspartate 4-semialdehyde + NADH + H+ (R01773, EC 1.1.1.3). Catalysed by homoserine dehydrogenase: hom (CCOY_05340). Alternatively: L-Homoserine + NADP+ <=> L-Aspartate 4-semialdehyde + NADPH + H+ (R01775, EC 1.1.1.3). Catalysed by homoserine dehydrogenase: hom.
(4) L-Homoserine <=> O-Succinyl-L-homoserine. Succinyl-CoA + L-Homoserine <=> CoA + O-Succinyl-L-homoserine (R01777, EC 2.3.1.46). Catalysed by homoserine O-acetyltransferase/O-succinyltransferase: metX (CCOY_02490).
(5) O-Succinyl-L-homoserine <=> L-Cystathionine. O-Succinyl-L-homoserine + L-Cysteine <=> L-Cystathionine + Succinate (R03260, EC 2.5.1.48). Catalysed by cystathionine gamma-synthase: metB (CCOY_09470).
(6) From the product of step 3: L-Homoserine <=> O-Phospho-L-homoserine. ATP + L-Homoserine <=> ADP + O-Phospho-L-homoserine (R01771, EC 2.7.1.39). Catalysed by homoserine kinase: thrB (CCOY_05345).
(7) O-Phospho-L-homoserine <=> L-Cystathionine. Reaction R13363. No gene is listed for this step.
(8) L-Cystathionine <=> L-Homocysteine. L-Cystathionine + H2O <=> L-Homocysteine + Ammonia + Pyruvate (R01286, EC 4.4.1.13). Catalysed by cysteine-S-conjugate beta-lyase: patB (CCOY_09150).
(9) L-Homocysteine <=> L-Methionine. 5-Methyltetrahydropteroyltri-L-glutamate + L-Homocysteine <=> Tetrahydropteroyltri-L-glutamate + L-Methionine (R04405, EC 2.1.1.14). Catalysed by 5-methyltetrahydropteroyltriglutamate--homocysteine methyltransferase: metE (CCOY_00135).

## Heme biosynthesis, bacteria, glutamyl-tRNA => coproporphyrin III => heme (module M00926, complete in this genome)
(1) L-Glutamyl-tRNA(Glu) <=> (S)-4-Amino-5-oxopentanoate. L-Glutamyl-tRNA(Glu) + NADPH + H+ <=> (S)-4-Amino-5-oxopentanoate + tRNA(Glu) + NADP+ (R04109, EC 1.2.1.70). Catalysed by glutamyl-tRNA reductase: hemA (CCOY_01245).
(2) (S)-4-Amino-5-oxopentanoate <=> 5-Aminolevulinate. 5-Aminolevulinate <=> (S)-4-Amino-5-oxopentanoate (R02272, EC 5.4.3.8). Catalysed by glutamate-1-semialdehyde 2,1-aminomutase: hemL2 (CCOY_01310).
(3) 5-Aminolevulinate <=> Porphobilinogen. 2 5-Aminolevulinate <=> Porphobilinogen + 2 H2O (R00036, EC 4.2.1.24). Catalysed by porphobilinogen synthase: hemB (CCOY_01260).
(4) Porphobilinogen <=> Hydroxymethylbilane. 4 Porphobilinogen + H2O <=> Hydroxymethylbilane + 4 Ammonia (R00084, EC 2.5.1.61). Catalysed by hydroxymethylbilane synthase: hemC (CCOY_01250).
(5) Hydroxymethylbilane <=> Uroporphyrinogen III. Hydroxymethylbilane <=> Uroporphyrinogen III + H2O (R03165, EC 4.2.1.75). Catalysed by uroporphyrinogen III methyltransferase / synthase: cysG (CCOY_01255).
(6) Uroporphyrinogen III <=> Coproporphyrinogen III. Uroporphyrinogen III <=> Coproporphyrinogen III + 4 CO2 (R03197, EC 4.1.1.37). Catalysed by uroporphyrinogen decarboxylase: hemE (CCOY_01280).
(7) Coproporphyrinogen III <=> Coproporphyrin III. Coproporphyrinogen III + 3 Oxygen <=> Coproporphyrin III + 3 Hydrogen peroxide (R04178, EC 1.3.3.15). Catalysed by protoporphyrinogen/coproporphyrinogen III oxidase: hemY (CCOY_01285).
(8) Coproporphyrin III <=> Fe-coproporphyrin III. Fe-coproporphyrin III + 2 H+ <=> Coproporphyrin III + Fe2+ (R11329, EC 4.99.1.9). Catalysed by protoporphyrin/coproporphyrin ferrochelatase: hemH (CCOY_06575).
(9) Fe-coproporphyrin III <=> Heme. Fe-coproporphyrin III + 2 Hydrogen peroxide <=> Heme + 2 CO2 + 4 H2O (R11522, EC 1.3.98.5). Catalysed by hydrogen peroxide-dependent heme synthase: CCOY_07190.

## Deoxyribonucleotide biosynthesis, ADP/GDP/CDP/UDP => dATP/dGTP/dCTP/dUTP (module M00053, complete in this genome)
(1) ADP <=> dADP. dADP + Thioredoxin disulfide + H2O <=> Thioredoxin + ADP (R02017, EC 1.17.4.1). Catalysed by ribonucleoside-diphosphate reductase alpha chain: nrdE1 (CCOY_03250), nrdE2 (CCOY_09760); ribonucleoside-diphosphate reductase beta chain: nrdF1 (CCOY_03255), nrdF2 (CCOY_09750).
(2) dADP <=> dATP. ATP + dADP <=> ADP + dATP (R01137, EC 2.7.4.6). Catalysed by nucleoside-diphosphate kinase: ndk (CCOY_09330).
(3) New starting compound: GDP <=> dGDP. dGDP + Thioredoxin disulfide + H2O <=> GDP + Thioredoxin (R02019, EC 1.17.4.1). Catalysed by ribonucleoside-diphosphate reductase alpha chain: nrdE1, nrdE2; ribonucleoside-diphosphate reductase beta chain: nrdF1, nrdF2.
(4) dGDP <=> dGTP. ATP + dGDP <=> ADP + dGTP (R01857, EC 2.7.4.6). Catalysed by nucleoside-diphosphate kinase: ndk.
(5) New starting compound: CDP <=> dCDP. dCDP + Thioredoxin disulfide + H2O <=> Thioredoxin + CDP (R02024, EC 1.17.4.1). Catalysed by ribonucleoside-diphosphate reductase alpha chain: nrdE1, nrdE2; ribonucleoside-diphosphate reductase beta chain: nrdF1, nrdF2.
(6) dCDP <=> dCTP. ATP + dCDP <=> ADP + dCTP (R02326, EC 2.7.4.6). Catalysed by nucleoside-diphosphate kinase: ndk.
(7) New starting compound: UDP <=> dUDP. dUDP + Thioredoxin disulfide + H2O <=> Thioredoxin + UDP (R02018, EC 1.17.4.1). Catalysed by ribonucleoside-diphosphate reductase alpha chain: nrdE1, nrdE2; ribonucleoside-diphosphate reductase beta chain: nrdF1, nrdF2.
(8) dUDP <=> dUTP. ATP + dUDP <=> ADP + dUTP (R02331, EC 2.7.4.6). Catalysed by nucleoside-diphosphate kinase: ndk.

## Methylcitrate cycle (module M00982, complete in this genome)
(1) Oxaloacetate + Propanoyl-CoA <=> 2-Methylcitrate. 2-Methylcitrate + CoA <=> Propanoyl-CoA + Oxaloacetate + H2O (R00931, EC 2.3.3.5). Catalysed by 2-methylcitrate synthase: prpC1.
(2) 2-Methylcitrate <=> 2-Methyl-trans-aconitate. Reaction R11263. No gene is listed for this step.
(3) 2-Methyl-trans-aconitate <=> (Z)-But-2-ene-1,2,3-tricarboxylate. Reaction R11264. No gene is listed for this step.
- Alternative to steps 2-3: 2-Methylcitrate <=> (Z)-But-2-ene-1,2,3-tricarboxylate. 2-Methylcitrate <=> (Z)-But-2-ene-1,2,3-tricarboxylate + H2O (R04424, EC 4.2.1.79). Catalysed by 2-methylcitrate dehydratase: prpD (CCOY_02675).
(4) (Z)-But-2-ene-1,2,3-tricarboxylate <=> (2S,3R)-3-Hydroxybutane-1,2,3-tricarboxylate. (2S,3R)-3-Hydroxybutane-1,2,3-tricarboxylate <=> (Z)-But-2-ene-1,2,3-tricarboxylate + H2O (R04425, EC 4.2.1.99). Catalysed by aconitate hydratase A / 2-methylisocitrate dehydratase: acn.
(5) (2S,3R)-3-Hydroxybutane-1,2,3-tricarboxylate <=> Succinate. (2S,3R)-3-Hydroxybutane-1,2,3-tricarboxylate <=> Pyruvate + Succinate (R00409, EC 4.1.3.30). Catalysed by methylisocitrate lyase: bcpA (CCOY_02680).
(6) Succinate <=> Fumarate. Reaction R02164 (frdA, frdB, CCOY_01070), as in step 8 of module M00009.
(7) Fumarate <=> (S)-Malate. Reaction R01082 (fumC), as in step 9 of module M00009.
(8) (S)-Malate <=> Oxaloacetate. Reaction R00342 (mdh), as in step 10 of module M00009. Alternatively: Reaction R00361 (mqo), as in step 10 of module M00009.

## Pyrimidine deoxyribonucleotide biosynthesis, UDP => dTTP (module M00938, complete in this genome)
(1) UDP <=> dUDP. Reaction R02018 (nrdE1, nrdE2, nrdF1, nrdF2), as in step 7 of module M00053.
(2) dUDP <=> dUTP. Reaction R02331 (ndk), as in step 8 of module M00053.
(3) dUTP <=> dUMP. dUTP + H2O <=> dUMP + Diphosphate (R02100, EC 3.6.1.23). Catalysed by dUTP diphosphatase: dut (CCOY_07220).
(4) dUMP <=> dTMP. dUMP + 5,10-Methylenetetrahydrofolate <=> Dihydrofolate + dTMP (R02101, EC 2.1.1.45). Catalysed by thymidylate synthase: thyA (CCOY_03905). Alternatively: 5,10-Methylenetetrahydrofolate + dUMP + NADPH + H+ <=> Tetrahydrofolate + dTMP + NADP+ (R06613, EC 2.1.1.148). Catalysed by thymidylate synthase (FAD): thyX (CCOY_07550).
(5) dTMP <=> dTDP. ATP + dTMP <=> ADP + dTDP (R02094, EC 2.7.4.9). Catalysed by dTMP kinase: tmk (CCOY_02875).
(6) dTDP <=> dTTP. ATP + dTDP <=> ADP + dTTP (R02093, EC 2.7.4.6). Catalysed by nucleoside-diphosphate kinase: ndk.

## UDP-MurNAc biosynthesis, Fru-6P => UDP-MurNAc (module M00995, complete in this genome)
(1) D-Fructose 6-phosphate <=> D-Glucosamine 6-phosphate. L-Glutamine + D-Fructose 6-phosphate <=> L-Glutamate + D-Glucosamine 6-phosphate (R00768, EC 2.6.1.16). Catalysed by glutamine---fructose-6-phosphate transaminase (isomerizing): glmS (CCOY_02005).
(2) D-Glucosamine 6-phosphate <=> alpha-D-Glucosamine 1-phosphate. alpha-D-Glucosamine 1-phosphate <=> D-Glucosamine 6-phosphate (R02060, EC 5.4.2.10). Catalysed by phosphoglucosamine mutase: glmM (CCOY_02220).
(3) alpha-D-Glucosamine 1-phosphate <=> N-Acetyl-alpha-D-glucosamine 1-phosphate. Acetyl-CoA + alpha-D-Glucosamine 1-phosphate <=> CoA + N-Acetyl-alpha-D-glucosamine 1-phosphate (R05332, EC 2.3.1.157). Catalysed by bifunctional UDP-N-acetylglucosamine pyrophosphorylase / glucosamine-1-phosphate N-acetyltransferase: glmU (CCOY_04430).
(4) N-Acetyl-alpha-D-glucosamine 1-phosphate <=> UDP-N-acetyl-alpha-D-glucosamine. UTP + N-Acetyl-alpha-D-glucosamine 1-phosphate <=> Diphosphate + UDP-N-acetyl-alpha-D-glucosamine (R00416, EC 2.7.7.23). Catalysed by bifunctional UDP-N-acetylglucosamine pyrophosphorylase / glucosamine-1-phosphate N-acetyltransferase: glmU.
(5) UDP-N-acetyl-alpha-D-glucosamine <=> UDP-N-acetyl-3-(1-carboxyvinyl)-D-glucosamine. Phosphoenolpyruvate + UDP-N-acetyl-alpha-D-glucosamine <=> UDP-N-acetyl-3-(1-carboxyvinyl)-D-glucosamine + Orthophosphate (R00660, EC 2.5.1.7). Catalysed by UDP-N-acetylglucosamine 1-carboxyvinyltransferase: murA (CCOY_09890).
(6) UDP-N-acetyl-3-(1-carboxyvinyl)-D-glucosamine <=> UDP-N-acetylmuramate. UDP-N-acetylmuramate + NAD+ <=> UDP-N-acetyl-3-(1-carboxyvinyl)-D-glucosamine + NADH + H+ (R03191, EC 1.3.1.98). Catalysed by UDP-N-acetylmuramate dehydrogenase: murB (CCOY_01120). Alternatively: UDP-N-acetylmuramate + NADP+ <=> UDP-N-acetyl-3-(1-carboxyvinyl)-D-glucosamine + NADPH + H+ (R03192, EC 1.3.1.98). Catalysed by UDP-N-acetylmuramate dehydrogenase: murB.

## Tryptophan biosynthesis, chorismate => tryptophan (module M00023, complete in this genome)
(1) Chorismate <=> Anthranilate. Chorismate + Ammonia <=> Anthranilate + Pyruvate + H2O (R00985, EC 4.1.3.27). Catalysed by anthranilate synthase component I: trpE (CCOY_11965); anthranilate synthase component II: trpG (CCOY_11970). Alternatively: Chorismate + L-Glutamine <=> Anthranilate + Pyruvate + L-Glutamate (R00986, EC 4.1.3.27). Catalysed by anthranilate synthase component I: trpE; anthranilate synthase component II: trpG.
(2) Anthranilate <=> N-(5-Phospho-D-ribosyl)anthranilate. N-(5-Phospho-D-ribosyl)anthranilate + Diphosphate <=> Anthranilate + 5-Phospho-alpha-D-ribose 1-diphosphate (R01073, EC 2.4.2.18). Catalysed by anthranilate phosphoribosyltransferase: trpD (CCOY_11975).
(3) N-(5-Phospho-D-ribosyl)anthranilate <=> 1-(2-Carboxyphenylamino)-1-deoxy-D-ribulose 5-phosphate (R03509, EC 5.3.1.24). Catalysed by indole-3-glycerol phosphate synthase / phosphoribosylanthranilate isomerase: trpC2 (CCOY_11980).
(4) 1-(2-Carboxyphenylamino)-1-deoxy-D-ribulose 5-phosphate <=> Indoleglycerol phosphate. 1-(2-Carboxyphenylamino)-1-deoxy-D-ribulose 5-phosphate <=> Indoleglycerol phosphate + CO2 + H2O (R03508, EC 4.1.1.48). Catalysed by indole-3-glycerol phosphate synthase: trpC1 (CCOY_08000); indole-3-glycerol phosphate synthase / phosphoribosylanthranilate isomerase: trpC2.
(5) Indoleglycerol phosphate <=> L-Tryptophan. L-Serine + Indoleglycerol phosphate <=> L-Tryptophan + D-Glyceraldehyde 3-phosphate + H2O (R02722, EC 4.2.1.20). Catalysed by tryptophan synthase alpha chain: trpA (CCOY_11990); tryptophan synthase beta chain: trpB (CCOY_11985).

## Mycolic acid biosynthesis, meromycolic acid + alpha-carboxyacyl-CoA + trehalose => TMM => TDM/mAGP/GMM (module M00887, complete in this genome)
(1) Very-long-chain acyl-CoA <=> Very-long-chain alpha-carboxyacyl-CoA. ATP + Very-long-chain acyl-CoA + HCO3- <=> ADP + Orthophosphate + Very-long-chain alpha-carboxyacyl-CoA (R13256, EC 6.4.1.-). Catalysed by acetyl-CoA/propionyl-CoA/long-chain acyl-CoA carboxylase, biotin carboxylase, biotin carboxyl carrier protein: accA1 (CCOY_02570), accA2 (CCOY_02725), accC (CCOY_04220); propionyl-CoA/long-chain acyl-CoA carboxylase carboxyl transferase subunit: accD1 (CCOY_02585), accD2 (CCOY_02760); acyl-CoA carboxylase epsilon subunit: CCOY_02755.
(2) New starting compound: Meromycolic acid <=> Meromycoloyl-[acp Pks13]. ATP + Meromycolic acid + Acyl-carrier protein <=> AMP + Diphosphate + Meromycoloyl-[acp Pks13] (R13274, EC 6.2.1.-). Catalysed by fatty acyl-AMP ligase FadD32: CCOY_11130.
(3) Meromycoloyl-[acp Pks13] + Very-long-chain alpha-carboxyacyl-CoA + alpha,alpha-Trehalose <=> Trehalose mycolic-beta-ketoester. Meromycoloyl-[acp] + Very-long-chain alpha-carboxyacyl-CoA + alpha,alpha-Trehalose <=> Trehalose mycolic-beta-ketoester + CoA + CO2 + Acyl-carrier protein (R13275). Catalysed by polyketide synthase 13: ppsA2 (CCOY_11125).
(4) Trehalose mycolic-beta-ketoester <=> Trehalose monomycolate. Trehalose monomycolate + NADP+ <=> Trehalose mycolic-beta-ketoester + NADPH + H+ (R13276). Catalysed by mycolic acid reductase: fabG3 (CCOY_09535).
(5) Trehalose monomycolate <=> Trehalose dimycolate. 2 Trehalose monomycolate <=> alpha,alpha-Trehalose + Trehalose dimycolate (R13277, EC 2.3.1.122). Catalysed by diacylglycerol O-acyltransferase / trehalose O-mycolyltransferase / mycolyltransferase Ag85: fbpC3 (CCOY_05750), fbpA (CCOY_05755), fbpC4 (CCOY_11150).
(6) From the product of step 4: Trehalose monomycolate <=> mAGP. Trehalose monomycolate + AGP <=> alpha,alpha-Trehalose + mAGP (R13278, EC 2.3.1.-). Catalysed by diacylglycerol O-acyltransferase / trehalose O-mycolyltransferase / mycolyltransferase Ag85: fbpC3, fbpA, fbpC4.
(7) From the product of step 4: Trehalose monomycolate + D-Glucose <=> Glucose monomycolate. Trehalose monomycolate + D-Glucose <=> alpha,alpha-Trehalose + Glucose monomycolate (R13280, EC 2.3.1.-). Catalysed by diacylglycerol O-acyltransferase / trehalose O-mycolyltransferase / mycolyltransferase Ag85: fbpC3, fbpA, fbpC4.

## Ornithine biosynthesis, glutamate => ornithine (module M00028, complete in this genome)
(1) L-Glutamate <=> N-Acetyl-L-glutamate. Acetyl-CoA + L-Glutamate <=> CoA + N-Acetyl-L-glutamate (R00259, EC 2.3.1.1). Catalysed by glutamate N-acetyltransferase / amino-acid N-acetyltransferase: argJ (CCOY_06040); N-acetylglutamate synthase: CCOY_10510.
(2) N-Acetyl-L-glutamate <=> N-Acetyl-L-glutamate 5-phosphate. ATP + N-Acetyl-L-glutamate <=> ADP + N-Acetyl-L-glutamate 5-phosphate (R02649, EC 2.7.2.8). Catalysed by acetylglutamate kinase: argB (CCOY_06045).
(3) N-Acetyl-L-glutamate 5-phosphate <=> N-Acetyl-L-glutamate 5-semialdehyde. N-Acetyl-L-glutamate 5-semialdehyde + Orthophosphate + NADP+ <=> N-Acetyl-L-glutamate 5-phosphate + NADPH + H+ (R03443, EC 1.2.1.38). Catalysed by N-acetyl-gamma-glutamyl-phosphate reductase: argC (CCOY_06035).
(4) N-Acetyl-L-glutamate 5-semialdehyde <=> N-Acetylornithine. N-Acetylornithine + 2-Oxoglutarate <=> N-Acetyl-L-glutamate 5-semialdehyde + L-Glutamate (R02283, EC 2.6.1.11). Catalysed by acetylornithine/N-succinyldiaminopimelate aminotransferase: argD.
(5) N-Acetylornithine <=> L-Ornithine. N-Acetylornithine + L-Glutamate <=> L-Ornithine + N-Acetyl-L-glutamate (R02282, EC 2.3.1.35). Catalysed by glutamate N-acetyltransferase / amino-acid N-acetyltransferase: argJ.

## Guanine ribonucleotide biosynthesis, IMP => GDP,GTP (module M00050, complete in this genome)
(1) IMP <=> Xanthosine 5'-phosphate. IMP + NAD+ + H2O <=> Xanthosine 5'-phosphate + NADH + H+ (R01130, EC 1.1.1.205). Catalysed by IMP dehydrogenase: guaB (CCOY_02315), CCOY_02320.
(2) Xanthosine 5'-phosphate <=> GMP. ATP + Xanthosine 5'-phosphate + Ammonia <=> AMP + Diphosphate + GMP (R01230, EC 6.3.5.2). Catalysed by GMP synthase (glutamine-hydrolysing): guaA1 (CCOY_02335), CCOY_06600. Alternatively: ATP + Xanthosine 5'-phosphate + L-Glutamine + H2O <=> AMP + Diphosphate + GMP + L-Glutamate (R01231, EC 6.3.5.2). Catalysed by GMP synthase (glutamine-hydrolysing): guaA1, CCOY_06600.
(3) GMP <=> GDP. ATP + GMP <=> ADP + GDP (R00332, EC 2.7.4.8). Catalysed by guanylate kinase: gmk (CCOY_06870).
(4) GDP <=> GTP. ATP + GDP <=> ADP + GTP (R00330, EC 2.7.4.6). Catalysed by nucleoside-diphosphate kinase: ndk.

## Coenzyme A biosynthesis, pantothenate => CoA (module M00120, complete in this genome)
(1) Pantothenate <=> D-4'-Phosphopantothenate. ATP + Pantothenate <=> ADP + D-4'-Phosphopantothenate (R03018, EC 2.7.1.33). Catalysed by type I pantothenate kinase: coaA (CCOY_04535).
(2) D-4'-Phosphopantothenate <=> (R)-4'-Phosphopantothenoyl-L-cysteine. CTP + D-4'-Phosphopantothenate + L-Cysteine <=> CMP + Diphosphate + (R)-4'-Phosphopantothenoyl-L-cysteine (R04231, EC 6.3.2.5). Catalysed by phosphopantothenoylcysteine decarboxylase / phosphopantothenate---cysteine ligase: coaBC (CCOY_06860).
(3) (R)-4'-Phosphopantothenoyl-L-cysteine <=> Pantetheine 4'-phosphate. (R)-4'-Phosphopantothenoyl-L-cysteine <=> Pantetheine 4'-phosphate + CO2 (R03269, EC 4.1.1.36). Catalysed by phosphopantothenoylcysteine decarboxylase / phosphopantothenate---cysteine ligase: coaBC.
(4) Pantetheine 4'-phosphate <=> Dephospho-CoA. ATP + Pantetheine 4'-phosphate <=> Diphosphate + Dephospho-CoA (R03035, EC 2.7.7.3). Catalysed by pantetheine-phosphate adenylyltransferase: coaD (CCOY_05875).
(5) Dephospho-CoA <=> CoA. ATP + Dephospho-CoA <=> ADP + CoA (R00130, EC 2.7.1.24). Catalysed by dephospho-CoA kinase: coaE (CCOY_05935).

## Galactofuranan biosynthesis, decaprenyl phosphate + UDP-GlcNAc (+ dTDP-Rha/UDP-Galf) => GL-5 (module M00888, complete in this genome)
(1) Decaprenol phosphate + UDP-N-acetyl-D-glucosamine <=> GlcNAc-pyrophosphoryldecaprenol. UDP-N-acetyl-D-glucosamine + Decaprenol phosphate <=> UMP + GlcNAc-pyrophosphoryldecaprenol (R12075, EC 2.7.8.35). Catalysed by UDP-GlcNAc:undecaprenyl-phosphate/decaprenyl-phosphate GlcNAc-1-phosphate transferase: wecA (CCOY_05385).
(2) GlcNAc-pyrophosphoryldecaprenol + dTDP-L-rhamnose <=> Rhamnosyl-N-acetyl-glucosaminyl-decaprenyl diphosphate. dTDP-L-rhamnose + GlcNAc-pyrophosphoryldecaprenol <=> dTDP + Rhamnosyl-N-acetyl-glucosaminyl-decaprenyl diphosphate (R12077, EC 2.4.1.289). Catalysed by N-acetylglucosaminyl-diphospho-decaprenol L-rhamnosyltransferase: wbbL (CCOY_02830).
(3) Rhamnosyl-N-acetyl-glucosaminyl-decaprenyl diphosphate + UDP-alpha-D-galactofuranose <=> Glycolipid 3. UDP-alpha-D-galactofuranose + Rhamnosyl-N-acetyl-glucosaminyl-decaprenyl diphosphate <=> UDP + Glycolipid 3 (R12078, EC 2.4.1.287). Catalysed by rhamnopyranosyl-N-acetylglucosaminyl-diphospho-decaprenol beta-1,3/1,4-galactofuranosyltransferase: glfT1 (CCOY_00490).
(4) Glycolipid 3 <=> Glycolipid 4. UDP-alpha-D-galactofuranose + Glycolipid 3 <=> UDP + Glycolipid 4 (R12079, EC 2.4.1.287). Catalysed by rhamnopyranosyl-N-acetylglucosaminyl-diphospho-decaprenol beta-1,3/1,4-galactofuranosyltransferase: glfT1.
(5) Glycolipid 4 <=> Glycolipid 5. UDP-alpha-D-galactofuranose + Glycolipid 4 <=> UDP + Glycolipid 5 (R12080, EC 2.4.1.288). Catalysed by galactofuranosylgalactofuranosylrhamnosyl-N-acetylglucosaminyl-diphospho-decaprenol beta-1,5/1,6-galactofuranosyltransferase: glfT2 (CCOY_11170).

## Adenine ribonucleotide biosynthesis, IMP => ADP,ATP (module M00049, complete in this genome)
(1) IMP <=> N6-(1,2-Dicarboxyethyl)-AMP. GTP + IMP + L-Aspartate <=> GDP + Orthophosphate + N6-(1,2-Dicarboxyethyl)-AMP (R01135, EC 6.3.4.4). Catalysed by adenylosuccinate synthase: purA (CCOY_10640).
(2) N6-(1,2-Dicarboxyethyl)-AMP <=> AMP. N6-(1,2-Dicarboxyethyl)-AMP <=> Fumarate + AMP (R01083, EC 4.3.2.2). Catalysed by adenylosuccinate lyase: purB.
(3) AMP <=> ADP. ATP + AMP <=> 2 ADP (R00127, EC 2.7.4.3). Catalysed by adenylate kinase: adk (CCOY_02120).
(4) ADP <=> ATP. ATP + NDP <=> ADP + Nucleoside triphosphate (R00331, EC 2.7.4.6). Catalysed by nucleoside-diphosphate kinase: ndk.

## C1-unit interconversion, prokaryotes (module M00140, complete in this genome)
(1) Tetrahydrofolate <=> 5,10-Methylenetetrahydrofolate. 5,10-Methylenetetrahydrofolate + Glycine + H2O <=> Tetrahydrofolate + L-Serine (R00945, EC 2.1.2.1). Catalysed by glycine hydroxymethyltransferase: glyA1 (CCOY_04540).
(2) 5,10-Methylenetetrahydrofolate <=> 5,10-Methenyltetrahydrofolate. 5,10-Methylenetetrahydrofolate + NADP+ <=> 5,10-Methenyltetrahydrofolate + NADPH (R01220, EC 1.5.1.5). Catalysed by methylenetetrahydrofolate dehydrogenase (NADP+) / methenyltetrahydrofolate cyclohydrolase: folD (CCOY_02480).
(3) 5,10-Methenyltetrahydrofolate <=> 10-Formyltetrahydrofolate. 5,10-Methenyltetrahydrofolate + H2O <=> 10-Formyltetrahydrofolate + H+ (R01655, EC 3.5.4.9). Catalysed by methylenetetrahydrofolate dehydrogenase (NADP+) / methenyltetrahydrofolate cyclohydrolase: folD.
(4) 10-Formyltetrahydrofolate <=> Tetrahydrofolate. Tetrahydrofolate + Formate + ATP <=> ADP + Orthophosphate + 10-Formyltetrahydrofolate (R00943, EC 6.3.4.3). Catalysed by formate--tetrahydrofolate ligase: fhs (CCOY_06475).

## Histidine degradation, histidine => N-formiminoglutamate => glutamate (module M00045, complete in this genome)
(1) L-Histidine <=> Urocanate. L-Histidine <=> Urocanate + Ammonia (R01168, EC 4.3.1.3). Catalysed by histidine ammonia-lyase: hutH (CCOY_11340).
(2) Urocanate <=> 4-Imidazolone-5-propanoate. 4-Imidazolone-5-propanoate <=> Urocanate + H2O (R02914, EC 4.2.1.49). Catalysed by urocanate hydratase: hutU (CCOY_11360).
(3) 4-Imidazolone-5-propanoate <=> N-Formimino-L-glutamate. 4-Imidazolone-5-propanoate + H2O <=> N-Formimino-L-glutamate (R02288, EC 3.5.2.7). Catalysed by imidazolonepropionase: hutI (CCOY_11365).
(4) N-Formimino-L-glutamate <=> N-Formyl-L-glutamate. Reaction R02286. No gene is listed for this step.
(5) N-Formyl-L-glutamate <=> L-Glutamate. Reaction R00525. No gene is listed for this step.
- Alternative to steps 4-5: N-Formimino-L-glutamate <=> L-Glutamate. N-Formimino-L-glutamate + H2O <=> L-Glutamate + Formamide (R02285, EC 3.5.3.8). Catalysed by formiminoglutamase: hutG (CCOY_11330).

## UDP-Glc biosynthesis, Glc => UDP-Glc (module M00549, complete in this genome)
(1) alpha-D-Glucose <=> alpha-D-Glucose 6-phosphate. Reaction R01786 (glkA), as in step 1 of module M00001. Alternatively: Reaction R02189 (ppgK), as in step 1 of module M00001.
(2) alpha-D-Glucose 6-phosphate <=> D-Glucose 1-phosphate. D-Glucose 1-phosphate <=> alpha-D-Glucose 6-phosphate (R00959, EC 5.4.2.2). Catalysed by phosphoglucomutase: pgm (CCOY_09825).
(3) D-Glucose 1-phosphate <=> UDP-glucose. UTP + D-Glucose 1-phosphate <=> Diphosphate + UDP-glucose (R00289, EC 2.7.7.9). Catalysed by UTP--glucose-1-phosphate uridylyltransferase: gtaB (CCOY_04105).

## Glycine cleavage system (module M00621, complete in this genome)
(1) Glycine + Lipoylprotein <=> [Protein]-S8-aminomethyldihydrolipoyllysine + CO2 (R03425, EC 1.4.4.2). Catalysed by glycine cleavage system P protein (glycine dehydrogenase): gcvP (CCOY_08410).
(2) [Protein]-S8-aminomethyldihydrolipoyllysine + Tetrahydrofolate <=> Dihydrolipoylprotein + 5,10-Methylenetetrahydrofolate + Ammonia (R04125, EC 2.1.2.10). Catalysed by glycine cleavage system T protein (aminomethyltransferase): gcvT (CCOY_08415).
(3) Dihydrolipoylprotein <=> Lipoylprotein. Dihydrolipoylprotein + NAD+ <=> Lipoylprotein + NADH + H+ (R03815, EC 1.8.1.4). Catalysed by dihydrolipoyl dehydrogenase: lpd.
(4) From the substrate of step 2: Glycine + Tetrahydrofolate <=> Ammonia + 5,10-Methylenetetrahydrofolate. Glycine + Tetrahydrofolate + NAD+ <=> 5,10-Methylenetetrahydrofolate + Ammonia + CO2 + NADH + H+ (R01221, EC 1.4.1.27). Catalysed by glycine cleavage system P protein (glycine dehydrogenase): gcvP; dihydrolipoyl dehydrogenase: lpd; glycine cleavage system T protein (aminomethyltransferase): gcvT; glycine cleavage system H protein: gcvH (CCOY_08420).

## Leucine biosynthesis, 2-oxoisovalerate => 2-oxoisocaproate (module M00432, complete in this genome)
(1) 3-Methyl-2-oxobutanoic acid + Acetyl-CoA <=> alpha-Isopropylmalate. alpha-Isopropylmalate + CoA <=> Acetyl-CoA + 3-Methyl-2-oxobutanoic acid + H2O (R01213, EC 2.3.3.13). Catalysed by 2-isopropylmalate synthase: leuA (CCOY_00700).
(2) alpha-Isopropylmalate => (2R,3S)-3-Isopropylmalate. alpha-Isopropylmalate <=> 2-Isopropylmaleate + H2O (R03968, EC 4.2.1.33). Catalysed by 3-isopropylmalate/(R)-2-methylmalate dehydratase large subunit: leuC (CCOY_05810); 3-isopropylmalate/(R)-2-methylmalate dehydratase small subunit: leuD (CCOY_05815). Then: (2R,3S)-3-Isopropylmalate <=> 2-Isopropylmaleate + H2O (R04001, EC 4.2.1.33). Catalysed by 3-isopropylmalate/(R)-2-methylmalate dehydratase large subunit: leuC; 3-isopropylmalate/(R)-2-methylmalate dehydratase small subunit: leuD.
(3) (2R,3S)-3-Isopropylmalate <=> 4-Methyl-2-oxopentanoate. (2R,3S)-3-Isopropylmalate + NAD+ <=> (2S)-2-Isopropyl-3-oxosuccinate + NADH + H+ (R04426, EC 1.1.1.85). Catalysed by 3-isopropylmalate dehydrogenase: leuB (CCOY_05700). Then: 4-Methyl-2-oxopentanoate + CO2 <=> (2S)-2-Isopropyl-3-oxosuccinate (R01652). Non-enzymatic.

## dTDP-L-Rha biosynthesis, Glc-1P => dTDP-L-Rha (module M00793, complete in this genome)
(1) D-Glucose 1-phosphate <=> dTDP-glucose. dTTP + D-Glucose 1-phosphate <=> Diphosphate + dTDP-glucose (R02328, EC 2.7.7.24). Catalysed by glucose-1-phosphate thymidylyltransferase: rmlA1 (CCOY_01005).
(2) dTDP-glucose <=> dTDP-4-oxo-6-deoxy-D-glucose. dTDP-glucose <=> dTDP-4-oxo-6-deoxy-D-glucose + H2O (R06513, EC 4.2.1.46). Catalysed by dTDP-glucose 4,6-dehydratase: rmlB (CCOY_01030).
(3) dTDP-4-oxo-6-deoxy-D-glucose <=> dTDP-4-dehydro-beta-L-rhamnose (R06514, EC 5.1.3.13). Catalysed by dTDP-4-dehydrorhamnose 3,5-epimerase/reductase: rfbC (CCOY_01025).
(4) dTDP-4-dehydro-beta-L-rhamnose <=> dTDP-L-rhamnose. dTDP-L-rhamnose + NADP+ <=> dTDP-4-dehydro-beta-L-rhamnose + NADPH + H+ (R02777, EC 1.1.1.133). Catalysed by dTDP-4-dehydrorhamnose 3,5-epimerase/reductase: rfbC.

## Lipoic acid biosynthesis, plants and bacteria, octanoyl-ACP => dihydrolipoyl-E2/H (module M00881, complete in this genome)
(1) Octanoyl-[acp] <=> [Lipoyl-carrier protein E2]-N6-octanoyl-L-lysine. Octanoyl-[acp] + Lipoyl-carrier protein E2 <=> [Lipoyl-carrier protein E2]-N6-octanoyl-L-lysine + Acyl-carrier protein (R12427, EC 2.3.1.181). Catalysed by lipoyl(octanoyl) transferase: lipB (CCOY_08425).
(2) [Lipoyl-carrier protein E2]-N6-octanoyl-L-lysine <=> Enzyme N6-(dihydrolipoyl)lysine. [Lipoyl-carrier protein E2]-N6-octanoyl-L-lysine + [Fe-S] cluster scaffold protein carrying a [4Fe-4S]2+ cluster + 2 S-Adenosyl-L-methionine + 2 Reduced [2Fe-2S] ferredoxin + 8 H+ <=> Enzyme N6-(dihydrolipoyl)lysine + [Fe-S] cluster scaffold protein + 2 Hydrogen sulfide + 4 Fe2+ + 2 L-Methionine + 2 5'-Deoxyadenosine + 2 Oxidized [2Fe-2S] ferredoxin (R12423, EC 2.8.1.8). Catalysed by lipoyl synthase: lipA (CCOY_08430).
(3) From the substrate of step 1: Octanoyl-[acp] <=> [Glycine cleavage system H]-N6-octanoyl-L-lysine. Octanoyl-[acp] + Glycine cleavage system H <=> [Glycine cleavage system H]-N6-octanoyl-L-lysine + Acyl-carrier protein (R12428, EC 2.3.1.181). Catalysed by lipoyl(octanoyl) transferase: lipB.
(4) [Glycine cleavage system H]-N6-octanoyl-L-lysine <=> Dihydrolipoylprotein. [Glycine cleavage system H]-N6-octanoyl-L-lysine + [Fe-S] cluster scaffold protein carrying a [4Fe-4S]2+ cluster + 2 S-Adenosyl-L-methionine + 2 Reduced [2Fe-2S] ferredoxin + 8 H+ <=> Dihydrolipoylprotein + [Fe-S] cluster scaffold protein + 2 Hydrogen sulfide + 4 Fe2+ + 2 L-Methionine + 2 5'-Deoxyadenosine + 2 Oxidized [2Fe-2S] ferredoxin (R12424, EC 2.8.1.8). Catalysed by lipoyl synthase: lipA.

## Proline biosynthesis, glutamate => proline (module M00015, complete in this genome)
(1) L-Glutamate <=> L-Glutamyl 5-phosphate. ATP + L-Glutamate <=> ADP + L-Glutamyl 5-phosphate (R00239, EC 2.7.2.11). Catalysed by glutamate 5-kinase: proB (CCOY_09300).
(2) L-Glutamyl 5-phosphate <=> L-Glutamate 5-semialdehyde. L-Glutamate 5-semialdehyde + Orthophosphate + NADP+ <=> L-Glutamyl 5-phosphate + NADPH + H+ (R03313, EC 1.2.1.41). Catalysed by glutamate-5-semialdehyde dehydrogenase: proA (CCOY_09285).
(3) L-Glutamate 5-semialdehyde <=> (S)-1-Pyrroline-5-carboxylate. L-Glutamate 5-semialdehyde <=> (S)-1-Pyrroline-5-carboxylate + H2O (R03314). Non-enzymatic.
(4) (S)-1-Pyrroline-5-carboxylate <=> L-Proline. L-Proline + NADP+ <=> (S)-1-Pyrroline-5-carboxylate + NADPH + H+ (R01251, EC 1.5.1.2). Catalysed by pyrroline-5-carboxylate reductase: proC (CCOY_01180).

## Arginine biosynthesis, ornithine => arginine (module M00844, complete in this genome)
(1) Carbamoyl phosphate + L-Ornithine <=> L-Citrulline. Carbamoyl phosphate + L-Ornithine <=> Orthophosphate + L-Citrulline (R01398, EC 2.1.3.3). Catalysed by ornithine carbamoyltransferase: argF (CCOY_06055).
(2) L-Citrulline + L-Aspartate <=> N-(L-Arginino)succinate. ATP + L-Citrulline + L-Aspartate <=> AMP + Diphosphate + N-(L-Arginino)succinate (R01954, EC 6.3.4.5). Catalysed by argininosuccinate synthase: argG (CCOY_06065).
(3) N-(L-Arginino)succinate <=> L-Arginine + Fumarate. N-(L-Arginino)succinate <=> Fumarate + L-Arginine (R01086, EC 4.3.2.1). Catalysed by argininosuccinate lyase: argH (CCOY_06070).

## GDP-Man biosynthesis, Fru-6P => GDP-Man (module M01000, complete in this genome)
(1) D-Fructose 6-phosphate <=> D-Mannose 6-phosphate. D-Mannose 6-phosphate <=> D-Fructose 6-phosphate (R00772, EC 5.3.1.8). Catalysed by mannose-6-phosphate isomerase: manA (CCOY_02860).
(2) D-Mannose 6-phosphate <=> D-Mannose 1-phosphate (R01818, EC 5.4.2.8). Catalysed by phosphomannomutase: algC (CCOY_02855).
(3) D-Mannose 1-phosphate <=> GDP-mannose. GTP + D-Mannose 1-phosphate <=> Diphosphate + GDP-mannose (R00885, EC 2.7.7.13). Catalysed by mannose-1-phosphate guanylyltransferase: hddC (CCOY_02835).

## Cysteine biosynthesis, serine => cysteine (module M00021, complete in this genome)
(1) L-Serine <=> O-Acetyl-L-serine. L-Serine + Acetyl-CoA <=> O-Acetyl-L-serine + CoA (R00586, EC 2.3.1.30). Catalysed by serine O-acetyltransferase: cysE (CCOY_09905).
(2) O-Acetyl-L-serine + Hydrogen sulfide <=> L-Cysteine. O-Acetyl-L-serine + Hydrogen sulfide <=> L-Cysteine + Acetate (R00897, EC 2.5.1.47). Catalysed by cysteine synthase: cysK1 (CCOY_09900).

## Phosphate acetyltransferase-acetate kinase pathway, acetyl-CoA => acetate (module M00579, complete in this genome)
(1) Acetyl-CoA <=> Acetyl phosphate. Acetyl-CoA + Orthophosphate <=> CoA + Acetyl phosphate (R00230, EC 2.3.1.8). Catalysed by phosphate acetyltransferase: pta (CCOY_10575).
(2) Acetyl phosphate <=> Acetate. ATP + Acetate <=> ADP + Acetyl phosphate (R00315, EC 2.7.2.1). Catalysed by acetate kinase: ackA (CCOY_10570).

## Proline degradation, proline => glutamate (module M00970, complete in this genome)
(1) L-Proline <=> (S)-1-Pyrroline-5-carboxylate. L-Proline + Quinone <=> (S)-1-Pyrroline-5-carboxylate + Hydroquinone (R01253, EC 1.5.5.2). Catalysed by RHH-type transcriptional regulator, proline utilization regulon repressor / proline dehydrogenase / delta 1-pyrroline-5-carboxylate dehydrogenase: putA (CCOY_07310).
